One subsystem of Lactobacillus pobuzihii E100301 (Tjmoutinho/Lactobacillus), a genome-scale metabolic model of Ligilactobacillus pobuzihii E100301 = KCTC 13174: 4 reactions and 5 genes.
The model file names no subsystems; reactions are grouped by the subsystem or pathway that their identifiers have in BiGG, VMH, KEGG or MetaCyc, so a group may be only a fragment of its pathway.

- Palmitoyl-CoA + Retinol ⇌ CoA + Retinol palmitate in the cytosol. Palmitoyl-CoA:retinol O-acyltransferase (EC 2.3.1.76), encoded by 1242253_._3_._peg_._1744.
- Retinol + Acyl-CoA ⇌ CoA + H+ + Retinyl ester in the cytosol. Acyl-CoA:retinol O-acyltransferase (EC 2.3.1.76), encoded by 1242253_._3_._peg_._1744.
- NAD + Retinol ⇌ NADH + H+ + Retinal in the cytosol. Retinol:NAD+ oxidoreductase (EC 1.1.1.1, 1.1.1.105), encoded by 1242253_._3_._peg_._1009 or 1242253_._3_._peg_._1559 or 1242253_._3_._peg_._1631 or 1242253_._3_._peg_._574.
- Palmitoyl-CoA + 11-cis-Retinol ⇌ CoA + 11-cis-Retinyl palmitate in the cytosol. Palmitoyl-CoA:retinol O-acyltransferase (EC 2.3.1.76), encoded by 1242253_._3_._peg_._1744.

Genes: 1242253_._3_._peg_._1744, 1242253_._3_._peg_._1009, 1242253_._3_._peg_._1559, 1242253_._3_._peg_._1631, 1242253_._3_._peg_._574

Subsystem: Retinol metabolism